Agrobacterium_tumefaciens_str._C58_SEED_model (yw595/SEED): Reactions with no subsystem (part 2 of 3)
Organism: Agrobacterium fabrum str. C58
393 reactions and 308 genes.

- L-Serine + CDP-1,2-dihexadecanoylglycerol -> CMP + H+ + phosphatidylserine dihexadecanoyl in the cytosol. Phosphatidylserine syntase (n-C16:0) (EC 2.7.8.8), encoded by peg.1075.
- 2 H+ + phosphatidylserine dihexadecanoyl <-> CO2 + phosphatidylethanolamine dihexadecanoyl in the cytosol. Phosphatidylserine decarboxylase (n-C16:0) (EC 4.1.1.65), encoded by peg.1076.
- Palmitoyl-ACP + 1-hexadecanoyl-sn-glycerol 3-phosphate -> ACP + 1,2-dihexadecanoyl-sn-glycerol 3-phosphate in the cytosol. 1-hexadecanoyl-sn-glycerol 3-phosphate O-acyltransferase (n-C16:0) (EC 2.3.1.51), encoded by peg.346.
- Glycerol-3-phosphate + Octadecanoyl-ACP -> ACP + 1-octadecanoyl-sn-glycerol 3-phosphate in the cytosol. glycerol-3-phosphate acyltransferase (C18:0) (EC 2.3.1.15), encoded by peg.1198 and peg.1321.
- Octadecanoyl-ACP + 1-octadecanoyl-sn-glycerol 3-phosphate -> ACP + 1,2-dioctadecanoyl-sn-glycerol 3-phosphate in the cytosol. 1-octadecanoyl-sn-glycerol 3-phosphate O-acyltransferase (n-C18:0) (EC 2.3.1.51), encoded by peg.346.
- Glycerol-3-phosphate + CDP-1,2-dioctadec-11-enoylglycerol <-> CMP + Phosphatidylglycerophosphate dioctadec-11-enoyl in the cytosol. Phosphatidylglycerol synthase (n-C18:1) (EC 2.7.8.5), encoded by peg.1145.
- H2O + Phosphatidylglycerophosphate dioctadec-11-enoyl -> Phosphate + H+ + Phosphatidylglycerol dioctadec-11-enoyl in the cytosol. phosphatidylglycerol phosphate phosphatase (n-C18:1) (EC 3.1.3.27), encoded by peg.2615.
- H2O + 2-dodecanoyl-sn-glycerol 3-phosphate <-> H+ + Glycerol-3-phosphate + ddca in the cytosol. Lysophospholipase L2 (2-acylglycerophosphotidate, n-C12:0) (EC 3.1.1.5), encoded by (peg.3709) or (peg.2139).
- Glycerol-3-phosphate + Hexadecenoyl-ACP -> ACP + 1-hexadec-9-enoyl-sn-glycerol 3-phosphate in the cytosol. glycerol-3-phosphate acyltransferase (C16:1) (EC 2.3.1.15), encoded by peg.1198 and peg.1321.
- Hexadecenoyl-ACP + 1-hexadec-9-enoyl-sn-glycerol 3-phosphate -> ACP + 1,2-dihexadec-9-enoyl-sn-glycerol 3-phosphate in the cytosol. 1-hexadec-7-enoyl-sn-glycerol 3-phosphate O-acyltransferase (n-C16:1) (EC 2.3.1.51), encoded by peg.346.
- ATP + 1,2-Diacyl-sn-glycerol dihexadec-9-enoyl <-> ADP + 1,2-dihexadec-9-enoyl-sn-glycerol 3-phosphate in the cytosol. diacylglycerol kinase (n-C16:1) (EC 2.7.1.107), encoded by peg.1903.
- CTP + 1,2-dihexadec-9-enoyl-sn-glycerol 3-phosphate <-> PPi + CDP-1,2-dihexadec-9-enoylglycerol in the cytosol. CDP-diacylglycerol synthetase (n-C16:1) (EC 2.7.7.41), encoded by peg.1402.
- L-Serine + CDP-1,2-dihexadec-9-enoylglycerol -> CMP + H+ + phosphatidylserine dihexadec-9-enoyl in the cytosol. Phosphatidylserine syntase (n-C16:1) (EC 2.7.8.8), encoded by peg.1075.
- 2 H+ + phosphatidylserine dihexadec-9-enoyl <-> CO2 + phosphatidylethanolamine dihexadec-9enoyl in the cytosol. Phosphatidylserine decarboxylase (n-C16:1) (EC 4.1.1.65), encoded by peg.1076.
- H2O + 2-hexadec-9-enoyl-sn-glycerol 3-phosphate <-> H+ + Glycerol-3-phosphate + hexadecenoate in the cytosol. Lysophospholipase L2 (2-acylglycerophosphotidate, n-C16:1) (EC 3.1.1.5), encoded by (peg.3709) or (peg.2139).
- Glycerol-3-phosphate + Menaquinone 8 -> Glycerone-phosphate + Menaquinol 8 in the cytosol. glycerol-3-phosphate dehydrogenase (menaquinone-8) (EC 1.1.99.5), encoded by (peg.3721) or (peg.3422).
- H2O + Glycerone-phosphate -> Phosphate + H+ + Glycerone in the cytosol. Glycerone phosphate phosphohydrolase (alkaline optimum) (EC 3.1.3.1), encoded by peg.1284.
- Fumarate + Menaquinol 8 <-> Succinate + Menaquinone 8 in the cytosol. fumarate reductase (EC 1.3.99.1), encoded by peg.2646 and peg.2647 and peg.2648 and peg.2649.
- Succinate + Cystathionine <-> L-Cysteine + O-Succinyl-L-homoserine in the cytosol. O-Succinyl-L-homoserine succinate-lyase (adding cysteine) (EC 4.2.99.9), encoded by (peg.3647) or (peg.3020).
- H2O + Gly-Cys <-> Glycine + L-Cysteine in the cytosol. Gly-Cys aminopeptidase (EC 3.4.11.2), encoded by (peg.2319) or (peg.1624) or (peg.205) or (peg.2885) or (peg.2885) or (peg.1127) or (peg.996).
- H2O + Gly-Phe <-> Glycine + L-Phenylalanine in the cytosol. Gly-Phe aminopeptidase (EC 3.4.11.2), encoded by (peg.2319) or (peg.1624) or (peg.205) or (peg.2885) or (peg.2885) or (peg.1127) or (peg.996).
- H2O + gly-asp-L <-> Glycine + L-Aspartate in the cytosol. aminopeptidase (EC 3.4.13.18), encoded by (peg.2319) or (peg.1624) or (peg.205) or (peg.2885) or (peg.2885) or (peg.1127) or (peg.996).
- H2O + gly-glu-L <-> L-Glutamate + Glycine in the cytosol. aminopeptidase, encoded by (peg.2319) or (peg.1624) or (peg.205) or (peg.2885) or (peg.2885) or (peg.1127) or (peg.996).
- H2O + ala-L-glu-L <-> L-Glutamate + L-Alanine in the cytosol. aminopeptidase, encoded by (peg.2319) or (peg.1624) or (peg.205) or (peg.2885) or (peg.2885) or (peg.1127) or (peg.996).
- H2O + 2 ATP + 2 L-Glutamine + Hydrogenobyrinate <-> 2 ADP + PPi + 2 L-Glutamate + Hydrogenobyrinate diamide in the cytosol. Hydrogenobyrinate  <=> Hydrogenobyrinate a,c diamide, encoded by peg.2803.
- L-Glutamate + H+ + L-3-Cyanoalanine -> H2O + CO2 + gamma-Glutamyl-3-aminopropiononitrile in the cytosol. (5-Glutamyl)-peptide:amino-acid 5-glutamyltransferase (EC 2.3.2.2), encoded by (peg.5176) or (peg.4528).
- 2-Oxoglutarate + 4-Hydroxy-L-glutamate <-> L-Glutamate + 4-Hydroxy-2-oxoglutarate in the cytosol. 4-Hydroxy-L-glutamate:2-oxoglutarate aminotransferase (EC 2.6.1.23), encoded by (peg.526) or (peg.4073) or (peg.1607) or (peg.225) or (peg.1861) or (peg.4086) or (peg.2207).
- ATP + L-Glutamate + 10-Formyltetrahydrofolate -> ADP + Phosphate + H+ + 10-Formyl-THF-L-glutamate in the cytosol. 10-Formyltetrahydrofolate:L-glutamate ligase (ADP-forming) (EC 6.3.2.12), encoded by peg.22.
- H2O + H+ + met-L-ala-L <-> L-Alanine + L-Methionine in the cytosol. aminopeptidase, encoded by (peg.2319) or (peg.1624) or (peg.205) or (peg.2885) or (peg.2885) or (peg.1127) or (peg.996).
- H2O + ala-L-Thr-L <-> L-Alanine + L-Threonine in the cytosol. aminopeptidase, encoded by (peg.2319) or (peg.1624) or (peg.205) or (peg.2885) or (peg.2885) or (peg.1127) or (peg.996).
- H2O + Ala-His <-> L-Alanine + L-Histidine in the cytosol. aminopeptidase (EC 3.4.13.18), encoded by (peg.2319) or (peg.1624) or (peg.205) or (peg.2885) or (peg.2885) or (peg.1127) or (peg.996).
- H2O + Ala-Gln <-> L-Alanine + L-Glutamine in the cytosol. aminopeptidase (EC 3.4.13.18), encoded by (peg.2319) or (peg.1624) or (peg.205) or (peg.2885) or (peg.2885) or (peg.1127) or (peg.996).
- H2O + Ala-Leu <-> L-Alanine + L-Leucine in the cytosol. aminopeptidase (EC 3.4.13.18), encoded by (peg.2319) or (peg.1624) or (peg.205) or (peg.2885) or (peg.2885) or (peg.1127) or (peg.996).
- H2O + L-alanylglycine <-> Glycine + L-Alanine in the cytosol. aminopeptidase (EC 3.4.13.18), encoded by (peg.2319) or (peg.1624) or (peg.205) or (peg.2885) or (peg.2885) or (peg.1127) or (peg.996).
- H2O + gly-asn-L <-> Glycine + L-Asparagine in the cytosol. aminopeptidase, encoded by (peg.2319) or (peg.1624) or (peg.205) or (peg.2885) or (peg.2885) or (peg.1127) or (peg.996).
- H2O + Gly-Tyr <-> Glycine + L-Tyrosine in the cytosol. Gly-Try aminopeptidase (EC 3.4.11.2), encoded by (peg.2319) or (peg.1624) or (peg.205) or (peg.2885) or (peg.2885) or (peg.1127) or (peg.996).
- H2O + NAD + Aminoacetaldehyde <-> NADH + Glycine + 2 H+ in the cytosol. aldehyde dehydrogenase (aminoacetaldehyde, NAD), encoded by (peg.4903) or (peg.2233) or (peg.3767) or (peg.3776) or (peg.2152) or (peg.4655) or (peg.4048) or (peg.3241).
- H2O + Gly-Leu <-> Glycine + L-Leucine in the cytosol. Gly-Leu aminopeptidase (EC 3.4.11.2), encoded by (peg.2319) or (peg.1624) or (peg.205) or (peg.2885) or (peg.2885) or (peg.1127) or (peg.996).
- H2O + Gly-Met <-> Glycine + L-Methionine in the cytosol. aminopeptidase (EC 3.4.13.18), encoded by (peg.2319) or (peg.1624) or (peg.205) or (peg.2885) or (peg.2885) or (peg.1127) or (peg.996).
- H2O + Gly-Gln <-> Glycine + L-Glutamine in the cytosol. aminopeptidase (EC 3.4.13.18), encoded by (peg.2319) or (peg.1624) or (peg.205) or (peg.2885) or (peg.2885) or (peg.1127) or (peg.996).
- ATP + L-Tyrosine + L-Cysteine + 1-deoxy-D-xylulose5-phosphate -> H2O + CO2 + PPi + AMP + L-Alanine + 4-Methyl-5--2-phosphoethyl-thiazole + 4-Hydroxy-benzylalcohol in the cytosol. thiazole phosphate synthesis, encoded by (peg.1839 and peg.2570 and peg.2571) or (peg.2144 and peg.2570 and peg.2571).
- H2O + ala-L-asp-L <-> L-Alanine + L-Aspartate in the cytosol. aminopeptidase (EC 3.4.13.18), encoded by (peg.2319) or (peg.1624) or (peg.205) or (peg.2885) or (peg.2885) or (peg.1127) or (peg.996).
- H2S2O3 + O-Acetyl-L-serine + trdrd <-> Acetate + Sulfite + L-Cysteine + trdox in the cytosol. cysteine synthase (Thiosulfate) (EC 4.2.99.8), encoded by peg.304.
- Citrate <-> Acetate + Oxaloacetate in the cytosol. Citrate oxaloacetate-lyase ((pro-3S)-CH2COO- -->acetate) (EC 4.1.3.6), encoded by peg.2798.
- H2O + trdox + Peptide-L-methionine <-> trdrd + Peptide-L-methionine (R)-S-oxide in the cytosol. peptide-methionine:thioredoxin-disulfide S-oxidoreductase (EC 1.8.4.12), encoded by peg.908.
- APS + trdrd -> AMP + Sulfite + trdox in the cytosol. APSPTi (EC 1.8.4.10), encoded by peg.815.
- Fumarate + 2-Demethylmenaquinol 8 <-> Succinate + 2-Demethylmenaquinone 8 in the cytosol. fumarate reductase (EC 1.3.99.1), encoded by peg.2646 and peg.2647 and peg.2648 and peg.2649.
- NADH + H+ + 2-Demethylmenaquinone 8 -> NAD + 2-Demethylmenaquinol 8 in the cytosol. NADH dehydrogenase (demethylmenaquinone-8 & 0 protons) (EC 1.6.5.2, 1.6.5.3), encoded by peg.2032.
- Glycolate + 2-Demethylmenaquinone 8 -> Glyoxalate + 2-Demethylmenaquinol 8 in the cytosol. Glycolate oxidase, encoded by peg.658 and peg.660 and peg.661.
- H2O + NAD + Glyoxalate <-> NADH + 2 H+ + Oxalate in the cytosol. aldehyde dehydrogenase (glyoxylate, NAD), encoded by (peg.4903) or (peg.2233) or (peg.3767) or (peg.3776) or (peg.2152) or (peg.4655) or (peg.4048) or (peg.3241).
- Glycolate + Ubiquinone-8 <-> Glyoxalate + Ubiquinol-8 in the cytosol. Glycolate oxidase, encoded by peg.658 and peg.660 and peg.661.
- S-Adenosyl-L-methionine + 2-Demethylmenaquinone 8 -> S-Adenosyl-homocysteine + H+ + Menaquinone 8 in the cytosol. S-adenosylmethione:2-demethylmenaquinone methyltransferase, encoded by peg.312.
- S-Adenosyl-homocysteine + H+ + 5-Methyltetrahydropteroyltri-L-glutamate <-> S-Adenosyl-L-methionine + Tetrahydropteroyltri-L-glutamate in the cytosol. Methyltransferase (EC 2.1.1.-), encoded by peg.3664.
- S-Adenosyl-L-methionine + S + Dethiobiotin -> L-Methionine + H+ + BIOT + 5'-Deoxyadenosine in the cytosol. Biotin synthase (EC 2.8.1.6), encoded by peg.3816.
- S-Adenosyl-L-methionine + Cobalt-precorrin 2 <-> S-Adenosyl-homocysteine + H+ + Cobalt-precorrin 3 in the cytosol. S-adenosyl-L-methionine:cobalt-factor-II C20-methyltransferase (EC 2.1.1.151), encoded by peg.2811.
- S-Adenosyl-L-methionine + trans-Aconitate <-> S-Adenosyl-homocysteine + (E)-3-(Methoxycarbonyl)pent-2-enedioate in the cytosol. S-adenosyl-L-methionine:(E)-prop-1-ene-1,2,3-tricarboxylate (EC 2.1.1.144), encoded by peg.868.
- NADH + H+ + Menaquinone 8 -> NAD + Menaquinol 8 in the cytosol. NADH dehydrogenase (menaquinone-8 & 0 protons) (EC 1.6.5.3), encoded by peg.2032.
- L-Malate + Menaquinone 8 -> Oxaloacetate + Menaquinol 8 in the cytosol. Malate dehydrogenase (menaquinone 8 as acceptor) (EC 1.1.99.16), encoded by peg.811.
- L-Lactate + Menaquinone 8 -> Pyruvate + Menaquinol 8 in the cytosol. L-Lactate dehydrogenase (menaquinone) (EC 1.1.2.3), encoded by (peg.5008) or (peg.3693) or (peg.2332).
- L-Lactate + Ubiquinone-8 <-> Pyruvate + Ubiquinol-8 in the cytosol. L-Lactate dehydrogenase (ubiquinone) (EC 1.1.2.3), encoded by (peg.5008) or (peg.3693) or (peg.2332).
- H2O + FAD + D-Alanine <-> NH3 + Pyruvate + FADH2 in the cytosol. D-Amino acid dehydrogenase (EC 1.4.99.1), encoded by (peg.3204) or (peg.3134) or (peg.182) or (peg.2891).
- TPP + ALCTT <-> Pyruvate + 2-Hydroxyethyl-ThPP in the cytosol. 2-Acetolactate pyruvate-lyase (carboxylating) (EC 2.2.1.6), encoded by peg.2045 and peg.2046.
- 2-Oxobutyrate + 2-Hydroxyethyl-ThPP <-> TPP + 2-Aceto-2-hydroxybutanoate in the cytosol. (S)-2-Aceto-2-hydroxybutanoate pyruvate-lyase (carboxylating) (EC 2.2.1.6), encoded by peg.2045 and peg.2046.
- Glycolate + Menaquinone 8 -> Glyoxalate + Menaquinol 8 in the cytosol. Glycolate oxidase, encoded by peg.658 and peg.660 and peg.661.
- S-Dihydroorotate + Menaquinone 8 -> Orotate + Menaquinol 8 in the cytosol. dihydroorotic acid (menaquinone-8) (EC 1.3.3.1), encoded by peg.485.
- H2O + 1-octadec-11-enoyl-sn-glycerol 3-phosphate <-> H+ + Glycerol-3-phosphate + octadecenoate in the cytosol. Lysophospholipase L1 (2-acylglycerophosphotidate, n-C18:1) (periplasm) (EC 3.1.1.5), encoded by (peg.3709) or (peg.2139).
- Glycerol-3-phosphate + Octadecenoyl-ACP -> ACP + 1-octadec-11-enoyl-sn-glycerol 3-phosphate in the cytosol. glycerol-3-phosphate acyltransferase (C18:1) (EC 2.3.1.15), encoded by peg.1198 and peg.1321.
- Octadecenoyl-ACP + 1-octadec-11-enoyl-sn-glycerol 3-phosphate -> ACP + 1,2-dioctadec-11-enoyl-sn-glycerol 3-phosphate in the cytosol. 1-octadec-7-enoyl-sn-glycerol 3-phosphate O-acyltransferase (n-C18:1) (EC 2.3.1.51), encoded by peg.346.
- CTP + 1,2-dioctadec-11-enoyl-sn-glycerol 3-phosphate <-> PPi + CDP-1,2-dioctadec-11-enoylglycerol in the cytosol. CDP-diacylglycerol synthetase (n-C18:1) (EC 2.7.7.41), encoded by peg.1402.
- L-Serine + CDP-1,2-dioctadec-11-enoylglycerol -> CMP + H+ + phosphatidylserine dioctadec-11-enoyl in the cytosol. Phosphatidylserine syntase (n-C18:1) (EC 2.7.8.8), encoded by peg.1075.
- 2 H+ + phosphatidylserine dioctadec-11-enoyl <-> CO2 + phosphatidylethanolamine dioctadec-11-enoyl in the cytosol. Phosphatidylserine decarboxylase (n-C18:1) (EC 4.1.1.65), encoded by peg.1076.
- ATP + 1,2-Diacyl-sn-glycerol dioctadec-11-enoyl <-> ADP + 1,2-dioctadec-11-enoyl-sn-glycerol 3-phosphate in the cytosol. diacylglycerol kinase (n-C18:1) (EC 2.7.1.107), encoded by peg.1903.
- H2O + 1-Acyl-sn-glycero-3-phosphoglycerol octadec-11-enoyl <-> H+ + Glycerophosphoglycerol + octadecenoate in the cytosol. Lysophospholipase L1 (2-acylglycerophosphoglycerol, n-C18:1) (periplasm) (EC 3.1.1.5), encoded by (peg.3709) or (peg.2139).
- H2O + 1-Acyl-sn-glycero-3-phosphoglycerol hexadec-9-enoyl <-> H+ + Glycerophosphoglycerol + hexadecenoate in the cytosol. Lysophospholipase L1 (2-acylglycerophosphoglycerol, n-C16:1) (periplasm) (EC 3.1.1.5), encoded by (peg.3709) or (peg.2139).
- H2O + 2-Acyl-sn-glycero-3-phosphoglycerol dodecanoyl <-> H+ + ddca + Glycerophosphoglycerol in the cytosol. Lysophospholipase L2 (2-acylglycerophosphoglycerol, n-C12:0) (EC 3.1.1.5), encoded by (peg.3709) or (peg.2139).
- H2O + 2-Acyl-sn-glycero-3-phosphoethanolamine dodecanoyl <-> H+ + Glycerophosphoethanolamine + ddca in the cytosol. Lysophospholipase L2 (2-acylglycerophosphoethanolamine, n-C12:0) (EC 3.1.1.5), encoded by (peg.3709) or (peg.2139).
- H2O + 2-Acyl-sn-glycero-3-phosphoethanolamine (n-C16:0) <-> H+ + Palmitate + Glycerophosphoethanolamine in the cytosol. Lysophospholipase L2 (2-acylglycerophosphoethanolamine, n-C16:0) (EC 3.1.1.5), encoded by (peg.3709) or (peg.2139).
- H2O + 2-Acyl-sn-glycero-3-phosphoglycerol hexadecanoyl <-> H+ + Palmitate + Glycerophosphoglycerol in the cytosol. Lysophospholipase L2 (2-acylglycerophosphoglycerol, n-C16:0) (EC 3.1.1.5), encoded by (peg.3709) or (peg.2139).
- H2O + 2-Acyl-sn-glycero-3-phosphoglycerol hexadec-9-enoyl <-> H+ + Glycerophosphoglycerol + hexadecenoate in the cytosol. Lysophospholipase L2 (2-acylglycerophosphoglycerol, n-C16:1) (EC 3.1.1.5), encoded by (peg.3709) or (peg.2139).
- H2O + 2-Acyl-sn-glycero-3-phosphoglycerol tetradec-7-enoyl <-> H+ + Glycerophosphoglycerol + tetradecenoate in the cytosol. Lysophospholipase L2 (2-acylglycerophosphoglycerol, n-C14:1) (EC 3.1.1.5), encoded by (peg.3709) or (peg.2139).
- H2O + 1-Acyl-sn-glycero-3-phosphoglycerol tetradec-7-enoyl <-> H+ + Glycerophosphoglycerol + tetradecenoate in the cytosol. Lysophospholipase L1 (2-acylglycerophosphoglycerol, n-C14:1) (periplasm) (EC 3.1.1.5), encoded by (peg.3709) or (peg.2139).
- H2O + 1-Acyl-sn-glycero-3-phosphoglycerol tetradecanoyl <-> H+ + Glycerophosphoglycerol + Myristic acid in the cytosol. Lysophospholipase L1 (2-acylglycerophosphoglycerol, n-C14:0) (periplasm) (EC 3.1.1.5), encoded by (peg.3709) or (peg.2139).
- H2O + 1-Acyl-sn-glycero-3-phosphoglycerol octadecanoyl <-> H+ + ocdca + Glycerophosphoglycerol in the cytosol. Lysophospholipase L1 (2-acylglycerophosphoglycerol, n-C18:0) (periplasm) (EC 3.1.1.5), encoded by (peg.3709) or (peg.2139).
- H2O + 2-Acyl-sn-glycero-3-phosphoethanolamine (n-C18:0) <-> H+ + Glycerophosphoethanolamine + ocdca in the cytosol. Lysophospholipase L2 (2-acylglycerophosphoethanolamine, n-C18:0) (EC 3.1.1.5), encoded by (peg.3709) or (peg.2139).
- H2O + 1-Acyl-sn-glycero-3-phosphoethanolamine tetradecanoyl <-> H+ + Glycerophosphoethanolamine + Myristic acid in the cytosol. Lysophospholipase L1 (2-acylglycerophosphoethanolamine, n-C14:0) (periplasm) (EC 3.1.1.5), encoded by (peg.3709) or (peg.2139).
- H2O + 2-Acyl-sn-glycero-3-phosphoethanolamine tetradecanoyl <-> H+ + Glycerophosphoethanolamine + Myristic acid in the cytosol. Lysophospholipase L2 (2-acylglycerophosphoethanolamine, n-C14:0) (EC 3.1.1.5), encoded by (peg.3709) or (peg.2139).
- H2O + 2-Acyl-sn-glycero-3-phosphoglycerol tetradecanoyl <-> H+ + Glycerophosphoglycerol + Myristic acid in the cytosol. Lysophospholipase L2 (2-acylglycerophosphoglycerol, n-C14:0) (EC 3.1.1.5), encoded by (peg.3709) or (peg.2139).
- H2O + 2-Acyl-sn-glycero-3-phosphoglycerol octadecanoyl <-> H+ + ocdca + Glycerophosphoglycerol in the cytosol. Lysophospholipase L2 (2-acylglycerophosphoglycerol, n-C18:0) (EC 3.1.1.5), encoded by (peg.3709) or (peg.2139).
- ATP + CoA + H+ + hexadecenoate -> PPi + AMP + Hexadecenoyl-CoA in the cytosol. fatty-acid--CoA ligase (hexadecenoate), peroxisomal (EC 6.2.1.3), encoded by (peg.396) or (peg.3516) or (peg.3507) or (peg.1439) or (peg.4630) or (peg.1690).
- ATP + CoA + H+ + octadecenoate -> PPi + AMP + Octadecenoyl-CoA in the cytosol. fatty-acid--CoA ligase (octadecenoate) (EC 6.2.1.3), encoded by (peg.396) or (peg.3516) or (peg.3507) or (peg.1439) or (peg.4630) or (peg.1690).
- Myristoyl-ACP + 1-tetradecanoyl-sn-glycerol 3-phosphate -> ACP + 1,2-ditetradecanoyl-sn-glycerol 3-phosphate in the cytosol. 1-tetradecanoyl-sn-glycerol 3-phosphate O-acyltransferase (n-C14:0) (EC 2.3.1.51), encoded by peg.346.
- NADPH + H+ + 4-methyl-3-oxo-hexanoyl-ACP <-> NADP + 4-methyl-3-hydroxy-hexanoyl-ACP in the cytosol. 4-methyl-3-oxo-hexanoyl-ACP:NADP+ oxidoreductase (EC 1.1.1.0), encoded by (peg.4887) or (peg.4135) or (peg.5110) or (peg.4402) or (peg.2916) or (peg.1110) or (peg.4925) or (peg.4811) or (peg.3654) or (peg.4027) or (peg.703) or (peg.3372) or (peg.4679) or (peg.1355).
- 4-methyl-3-hydroxy-hexanoyl-ACP <-> H2O + 4-methyl-trans-hex-2-enoyl-ACP in the cytosol. 4-methyl-3-hydroxy-hexanoyl-ACP hydro-lyase (EC 4.2.1.0), encoded by peg.1406.
- NADPH + H+ + 4-methyl-trans-hex-2-enoyl-ACP -> NADP + 4-methyl-hexanoyl-ACP in the cytosol. 4-methyl-trans-hex-2-enoyl-ACP:NADP+ oxidoreductase (A-specific) (EC 1.3.1.0), encoded by (peg.5063) or (peg.4858 and peg.4864).
- H+ + Malonyl-acyl-carrierprotein- + 4-methyl-hexanoyl-ACP -> CO2 + ACP + 6-methyl-3-oxo-octanoyl-ACP in the cytosol. 4-methyl-hexanoyl-ACP:malonyl-[acyl-carrier-protein] C-acyltransferase (decarboxylating) (EC 2.3.1.0), encoded by (peg.1199 and peg.4023) or (peg.1199 and peg.1614 and peg.1615) or (peg.1113 and peg.1199).
- NADPH + H+ + 6-methyl-3-oxo-octanoyl-ACP <-> NADP + 6-methyl-3-hydroxy-octanoyl-ACP in the cytosol. 6-methyl-3-oxo-octanoyl-ACP:NADP+ oxidoreductase (EC 1.1.1.0), encoded by (peg.4887) or (peg.4135) or (peg.5110) or (peg.4402) or (peg.2916) or (peg.1110) or (peg.4925) or (peg.4811) or (peg.3654) or (peg.4027) or (peg.703) or (peg.3372) or (peg.4679) or (peg.1355).
- 6-methyl-3-hydroxy-octanoyl-ACP <-> H2O + 6-methyl-trans-oct-2-enoyl-ACP in the cytosol. 6-methyl-3-hydroxy-octanoyl-ACP hydro-lyase (EC 4.2.1.0), encoded by peg.1406.
- NADH + H+ + 6-methyl-trans-oct-2-enoyl-ACP -> NAD + 6-methyl-octanoyl-ACP in the cytosol. 6-methyl-trans-oct-2-enoyl-ACP:NAD+ oxidoreductase (A-specific) (EC 1.3.1.0), encoded by (peg.755) or (peg.140).
- H+ + Malonyl-acyl-carrierprotein- + 6-methyl-octanoyl-ACP -> CO2 + ACP + 8-methyl-3-oxo-decanoyl-ACP in the cytosol. 6-methyl-octanoyl-ACP:malonyl-[acyl-carrier-protein] C-acyltransferase (decarboxylating) (EC 2.3.1.0), encoded by (peg.1199 and peg.4023) or (peg.1199 and peg.1614 and peg.1615) or (peg.1113 and peg.1199).
- NADPH + H+ + 8-methyl-3-oxo-decanoyl-ACP <-> NADP + 8-methyl-3-hydroxy-decanoyl-ACP in the cytosol. 8-methyl-3-oxo-decanoyl-ACP:NADP+ oxidoreductase (EC 1.1.1.0), encoded by (peg.4887) or (peg.4135) or (peg.5110) or (peg.4402) or (peg.2916) or (peg.1110) or (peg.4925) or (peg.4811) or (peg.3654) or (peg.4027) or (peg.703) or (peg.3372) or (peg.4679) or (peg.1355).
- 8-methyl-3-hydroxy-decanoyl-ACP <-> H2O + 8-methyl-trans-dec-2-enoyl-ACP in the cytosol. 8-methyl-3-hydroxy-decanoyl-ACP hydro-lyase (EC 4.2.1.0), encoded by peg.1406.
- NADPH + H+ + 8-methyl-trans-dec-2-enoyl-ACP -> NADP + 8-methyl-decanoyl-ACP in the cytosol. 8-methyl-trans-dec-2-enoyl-ACP:NADP+ oxidoreductase (A-specific) (EC 1.3.1.0), encoded by (peg.5063) or (peg.4858 and peg.4864).
- H+ + Malonyl-acyl-carrierprotein- + 8-methyl-decanoyl-ACP -> CO2 + ACP + 10-methyl-3-oxo-dodecanoyl-ACP in the cytosol. 8-methyl-decanoyl-ACP:malonyl-[acyl-carrier-protein] C-acyltransferase (decarboxylating) (EC 2.3.1.0), encoded by (peg.1199 and peg.4023) or (peg.1199 and peg.1614 and peg.1615) or (peg.1113 and peg.1199).
- NADPH + H+ + 10-methyl-3-oxo-dodecanoyl-ACP <-> NADP + 10-methyl-3-hydroxy-dodecanoyl-ACP in the cytosol. 10-methyl-3-oxo-dodecanoyl-ACP:NADP+ oxidoreductase (EC 1.1.1.0), encoded by (peg.4887) or (peg.4135) or (peg.5110) or (peg.4402) or (peg.2916) or (peg.1110) or (peg.4925) or (peg.4811) or (peg.3654) or (peg.4027) or (peg.703) or (peg.3372) or (peg.4679) or (peg.1355).
- 10-methyl-3-hydroxy-dodecanoyl-ACP <-> H2O + 10-methyl-trans-dodec-2-enoyl-ACP in the cytosol. 10-methyl-3-hydroxy-dodecanoyl-ACP hydro-lyase (EC 4.2.1.0), encoded by peg.1406.
- NADPH + H+ + 10-methyl-trans-dodec-2-enoyl-ACP -> NADP + 10-methyl-dodecanoyl-ACP in the cytosol. 10-methyl-trans-dodec-2-enoyl-ACP:NADP+ oxidoreductase (A-specific) (EC 1.3.1.0), encoded by (peg.5063) or (peg.4858 and peg.4864).
- H+ + Malonyl-acyl-carrierprotein- + 10-methyl-dodecanoyl-ACP -> CO2 + ACP + 12-methyl-3-oxo-tetra-decanoyl-ACP in the cytosol. 10-methyl-dodecanoyl-ACP:malonyl-[acyl-carrier-protein] C-acyltransferase (decarboxylating) (EC 2.3.1.0), encoded by (peg.1199 and peg.4023) or (peg.1199 and peg.1614 and peg.1615) or (peg.1113 and peg.1199).
- NADPH + H+ + 12-methyl-3-oxo-tetra-decanoyl-ACP <-> NADP + 12-methyl-3-hydroxy-tetra-decanoyl-ACP in the cytosol. 12-methyl-3-oxo-tetra-decanoyl-ACP:NADP+ oxidoreductase (EC 1.1.1.0), encoded by (peg.4887) or (peg.4135) or (peg.5110) or (peg.4402) or (peg.2916) or (peg.1110) or (peg.4925) or (peg.4811) or (peg.3654) or (peg.4027) or (peg.703) or (peg.3372) or (peg.4679) or (peg.1355).
- 12-methyl-3-hydroxy-tetra-decanoyl-ACP <-> H2O + 12-methyl-trans-tetra-dec-2-enoyl-ACP in the cytosol. 12-methyl-3-hydroxy-tetra-decanoyl-ACP hydro-lyase (EC 4.2.1.0), encoded by peg.1406.
- NADPH + H+ + 12-methyl-trans-tetra-dec-2-enoyl-ACP -> NADP + 12-methyl-tetra-decanoyl-ACP in the cytosol. 12-methyl-trans-tetra-dec-2-enoyl-ACP:NADP+ oxidoreductase (A-specific) (EC 1.3.1.0), encoded by (peg.5063) or (peg.4858 and peg.4864).
- H+ + Malonyl-acyl-carrierprotein- + 12-methyl-tetra-decanoyl-ACP -> CO2 + ACP + 14-methyl-3-oxo-hexa-decanoyl-ACP in the cytosol. 12-methyl-tetra-decanoyl-ACP:malonyl-[acyl-carrier-protein] C-acyltransferase (decarboxylating) (EC 2.3.1.0), encoded by (peg.1199 and peg.4023) or (peg.1199 and peg.1614 and peg.1615) or (peg.1113 and peg.1199).
- NADPH + H+ + 14-methyl-3-oxo-hexa-decanoyl-ACP <-> NADP + 14-methyl-3-hydroxy-hexa-decanoyl-ACP in the cytosol. 14-methyl-3-oxo-hexa-decanoyl-ACP:NADP+ oxidoreductase (EC 1.1.1.0), encoded by (peg.4887) or (peg.4135) or (peg.5110) or (peg.4402) or (peg.2916) or (peg.1110) or (peg.4925) or (peg.4811) or (peg.3654) or (peg.4027) or (peg.703) or (peg.3372) or (peg.4679) or (peg.1355).
- 14-methyl-3-hydroxy-hexa-decanoyl-ACP <-> H2O + 14-methyl-trans-hexa-dec-2-enoyl-ACP in the cytosol. 14-methyl-3-hydroxy-hexa-decanoyl-ACP hydro-lyase (EC 4.2.1.0), encoded by peg.1406.
- NADH + H+ + 14-methyl-trans-hexa-dec-2-enoyl-ACP -> NAD + 14-methyl-hexa-decanoyl-ACP in the cytosol. 14-methyl-trans-hexa-dec-2-enoyl-ACP:NAD+ oxidoreductase (A-specific) (EC 1.3.1.0), encoded by (peg.755) or (peg.140).
- NADPH + H+ + 14-methyl-trans-hexa-dec-2-enoyl-ACP -> NADP + 14-methyl-hexa-decanoyl-ACP in the cytosol. 14-methyl-trans-hexa-dec-2-enoyl-ACP:NADP+ oxidoreductase (A-specific) (EC 1.3.1.0), encoded by (peg.5063) or (peg.4858 and peg.4864).
- NADH + H+ + 12-methyl-trans-tetra-dec-2-enoyl-ACP -> NAD + 12-methyl-tetra-decanoyl-ACP in the cytosol. 12-methyl-trans-tetra-dec-2-enoyl-ACP:NAD+ oxidoreductase (A-specific) (EC 1.3.1.0), encoded by (peg.755) or (peg.140).
- NADH + H+ + 10-methyl-trans-dodec-2-enoyl-ACP -> NAD + 10-methyl-dodecanoyl-ACP in the cytosol. 10-methyl-trans-dodec-2-enoyl-ACP:NAD+ oxidoreductase (A-specific) (EC 1.3.1.0), encoded by (peg.755) or (peg.140).
- NADH + H+ + 8-methyl-trans-dec-2-enoyl-ACP -> NAD + 8-methyl-decanoyl-ACP in the cytosol. 8-methyl-trans-dec-2-enoyl-ACP:NAD+ oxidoreductase (A-specific) (EC 1.3.1.0), encoded by (peg.755) or (peg.140).
- NADPH + H+ + 6-methyl-trans-oct-2-enoyl-ACP -> NADP + 6-methyl-octanoyl-ACP in the cytosol. 6-methyl-trans-oct-2-enoyl-ACP:NADP+ oxidoreductase (A-specific) (EC 1.3.1.0), encoded by (peg.5063) or (peg.4858 and peg.4864).
- NADH + H+ + 4-methyl-trans-hex-2-enoyl-ACP -> NAD + 4-methyl-hexanoyl-ACP in the cytosol. 4-methyl-trans-hex-2-enoyl-ACP:NAD+ oxidoreductase (A-specific) (EC 1.3.1.0), encoded by (peg.755) or (peg.140).
- NADPH + H+ + 5-methyl-3-oxo-hexanoyl-ACP <-> NADP + 5-methyl-3-hydroxy-hexanoyl-ACP in the cytosol. 5-methyl-3-oxo-hexanoyl-ACP:NADP+ oxidoreductase (EC 1.1.1.0), encoded by (peg.4887) or (peg.4135) or (peg.5110) or (peg.4402) or (peg.2916) or (peg.1110) or (peg.4925) or (peg.4811) or (peg.3654) or (peg.4027) or (peg.703) or (peg.3372) or (peg.4679) or (peg.1355).
- 5-methyl-3-hydroxy-hexanoyl-ACP <-> H2O + 5-methyl-trans-hex-2-enoyl-ACP in the cytosol. 5-methyl-3-hydroxy-hexanoyl-ACP hydro-lyase (EC 4.2.1.0), encoded by peg.1406.
- NADPH + H+ + 5-methyl-trans-hex-2-enoyl-ACP -> NADP + 5-methyl-hexanoyl-ACP in the cytosol. 5-methyl-trans-hex-2-enoyl-ACP:NADP+ oxidoreductase (A-specific) (EC 1.3.1.0), encoded by (peg.5063) or (peg.4858 and peg.4864).
- H+ + Malonyl-acyl-carrierprotein- + 5-methyl-hexanoyl-ACP -> CO2 + ACP + 7-methyl-3-oxo-octanoyl-ACP in the cytosol. 5-methyl-hexanoyl-ACP:malonyl-[acyl-carrier-protein] C-acyltransferase (decarboxylating) (EC 2.3.1.0), encoded by (peg.1199 and peg.4023) or (peg.1199 and peg.1614 and peg.1615) or (peg.1113 and peg.1199).
- NADPH + H+ + 7-methyl-3-oxo-octanoyl-ACP <-> NADP + 7-methyl-3-hydroxy-octanoyl-ACP in the cytosol. 7-methyl-3-oxo-octanoyl-ACP:NADP+ oxidoreductase (EC 1.1.1.0), encoded by (peg.4887) or (peg.4135) or (peg.5110) or (peg.4402) or (peg.2916) or (peg.1110) or (peg.4925) or (peg.4811) or (peg.3654) or (peg.4027) or (peg.703) or (peg.3372) or (peg.4679) or (peg.1355).
- 7-methyl-3-hydroxy-octanoyl-ACP <-> H2O + 7-methyl-trans-oct-2-enoyl-ACP in the cytosol. 7-methyl-3-hydroxy-octanoyl-ACP hydro-lyase (EC 4.2.1.0), encoded by peg.1406.
- NADPH + H+ + 7-methyl-trans-oct-2-enoyl-ACP -> NADP + 7-methyl-octanoyl-ACP in the cytosol. 7-methyl-trans-oct-2-enoyl-ACP:NADP+ oxidoreductase (A-specific) (EC 1.3.1.0), encoded by (peg.5063) or (peg.4858 and peg.4864).
- H+ + Malonyl-acyl-carrierprotein- + 7-methyl-octanoyl-ACP -> CO2 + ACP + 9-methyl-3-oxo-decanoyl-ACP in the cytosol. 7-methyl-octanoyl-ACP:malonyl-[acyl-carrier-protein] C-acyltransferase (decarboxylating) (EC 2.3.1.0), encoded by (peg.1199 and peg.4023) or (peg.1199 and peg.1614 and peg.1615) or (peg.1113 and peg.1199).
- NADPH + H+ + 9-methyl-3-oxo-decanoyl-ACP <-> NADP + 9-methyl-3-hydroxy-decanoyl-ACP in the cytosol. 9-methyl-3-oxo-decanoyl-ACP:NADP+ oxidoreductase (EC 1.1.1.0), encoded by (peg.4887) or (peg.4135) or (peg.5110) or (peg.4402) or (peg.2916) or (peg.1110) or (peg.4925) or (peg.4811) or (peg.3654) or (peg.4027) or (peg.703) or (peg.3372) or (peg.4679) or (peg.1355).
- 9-methyl-3-hydroxy-decanoyl-ACP <-> H2O + 9-methyl-trans-dec-2-enoyl-ACP in the cytosol. 9-methyl-3-hydroxy-decanoyl-ACP hydro-lyase (EC 4.2.1.0), encoded by peg.1406.
- NADH + H+ + 9-methyl-trans-dec-2-enoyl-ACP -> NAD + 9-methyl-decanoyl-ACP in the cytosol. 9-methyl-trans-dec-2-enoyl-ACP:NAD+ oxidoreductase (A-specific) (EC 1.3.1.0), encoded by (peg.755) or (peg.140).
- H+ + Malonyl-acyl-carrierprotein- + 9-methyl-decanoyl-ACP -> CO2 + ACP + 11-methyl-3-oxo-dodecanoyl-ACP in the cytosol. 9-methyl-decanoyl-ACP:malonyl-[acyl-carrier-protein] C-acyltransferase (decarboxylating) (EC 2.3.1.0), encoded by (peg.1199 and peg.4023) or (peg.1199 and peg.1614 and peg.1615) or (peg.1113 and peg.1199).
- NADPH + H+ + 11-methyl-3-oxo-dodecanoyl-ACP <-> NADP + 11-methyl-3-hydroxy-dodecanoyl-ACP in the cytosol. 11-methyl-3-oxo-dodecanoyl-ACP:NADP+ oxidoreductase (EC 1.1.1.0), encoded by (peg.4887) or (peg.4135) or (peg.5110) or (peg.4402) or (peg.2916) or (peg.1110) or (peg.4925) or (peg.4811) or (peg.3654) or (peg.4027) or (peg.703) or (peg.3372) or (peg.4679) or (peg.1355).
- 11-methyl-3-hydroxy-dodecanoyl-ACP <-> H2O + 11-methyl-trans-dodec-2-enoyl-ACP in the cytosol. 11-methyl-3-hydroxy-dodecanoyl-ACP hydro-lyase (EC 4.2.1.0), encoded by peg.1406.
- NADH + H+ + 11-methyl-trans-dodec-2-enoyl-ACP -> NAD + 11-methyl-dodecanoyl-ACP in the cytosol. 11-methyl-trans-dodec-2-enoyl-ACP:NAD+ oxidoreductase (A-specific) (EC 1.3.1.0), encoded by (peg.755) or (peg.140).
- H+ + Malonyl-acyl-carrierprotein- + 11-methyl-dodecanoyl-ACP -> CO2 + ACP + 13-methyl-3-oxo-tetra-decanoyl-ACP in the cytosol. 11-methyl-dodecanoyl-ACP:malonyl-[acyl-carrier-protein] C-acyltransferase (decarboxylating) (EC 2.3.1.0), encoded by (peg.1199 and peg.4023) or (peg.1199 and peg.1614 and peg.1615) or (peg.1113 and peg.1199).
- NADPH + H+ + 13-methyl-3-oxo-tetra-decanoyl-ACP <-> NADP + 13-methyl-3-hydroxy-tetra-decanoyl-ACP in the cytosol. 13-methyl-3-oxo-tetra-decanoyl-ACP:NADP+ oxidoreductase (EC 1.1.1.0), encoded by (peg.4887) or (peg.4135) or (peg.5110) or (peg.4402) or (peg.2916) or (peg.1110) or (peg.4925) or (peg.4811) or (peg.3654) or (peg.4027) or (peg.703) or (peg.3372) or (peg.4679) or (peg.1355).
- 13-methyl-3-hydroxy-tetra-decanoyl-ACP <-> H2O + 13-methyl-trans-tetra-dec-2-enoyl-ACP in the cytosol. 13-methyl-3-hydroxy-tetra-decanoyl-ACP hydro-lyase (EC 4.2.1.0), encoded by peg.1406.